Streptomycin biosynthesis in Parabacteroides sp. CAG:409 (metagenomic species pangenome msp_0143)
Subsystem of Gut microbiome atlas model msp_0143, a genome-scale metabolic model of Parabacteroides sp. CAG:409 (metagenomic species pangenome msp_0143). It holds 8 reactions.
The model file names no subsystems; reactions are grouped by the subsystem or pathway that their identifiers have in BiGG, VMH, KEGG or MetaCyc, so a group may be only a fragment of its pathway.

1. ATP:D-glucose 6-phosphotransferase (rxn00216), EC 2.7.1.1, 2.7.1.2
   ATP + D-Glucose -> ADP + D-glucose-6-phosphate  (cytosol)

2. 1D-myo-inositol-3-phosphate lyase (isomerizing) (rxn05072), EC 5.5.1.4
   D-glucose-6-phosphate <-> Inositol 3-phosphate  (cytosol)

3. 1D-myo-Inositol 3-phosphate phosphahydrolase (rxn00883), EC 3.1.3.25
   H2O + Inositol 3-phosphate -> Phosphate + H+ + L-Inositol  (cytosol)

4. myo-Inositol:NAD+ 2-oxidoreductase (rxn00879), EC 1.1.1.18
   NADH + H+ + 2-Inosose -> NAD + L-Inositol  (cytosol)

5. dTTP:alpha-D-glucose-1-phosphate thymidylyltransferase (rxn01675), EC 2.7.7.24, 2.7.7.33
   Glucose-1-phosphate + TTP <-> PPi + dTDPglucose  (cytosol)

6. dTDPglucose 4,6-hydro-lyase (rxn01997), EC 4.2.1.46
   dTDPglucose -> H2O + dTDP-4-oxo-6-deoxy-D-glucose  (cytosol)

7. dTDP-4-dehydro-6-deoxy-D-glucose 3,5-epimerase (rxn02000), EC 5.1.3.13
   dTDP-4-oxo-6-deoxy-D-glucose <-> dTDP-4-oxo-L-rhamnose  (cytosol)

8. dTDP-6-deoxy-L-mannose:NADP+ 4-oxidoreductase (rxn02003), EC 1.1.1.133
   NADPH + H+ + dTDP-4-oxo-L-rhamnose -> NADP + dTDP-rhamnose  (cytosol)